One subsystem of biomass (sysbiolux/ISB705MetabolicNetworkModeling), a genome-scale metabolic model of Homo sapiens: 19 reactions and 25 genes.

reaction | equation | compartment | EC | gene rule | PMID
ATP-Citrate Lyase | ATP + CoA + Citric acid -> Acetyl-CoA + ADP + Phosphate + Oxalacetic acid | cytosol | 2.3.3.8, 4.1.3.6 | ACLY or ACLY | -
Malate Dehydrogenase | NAD + L-Malic acid <-> Hydrogen Ion + NADH + Oxalacetic acid | cytosol | 1.1.1.299, 1.1.1.37 | MDH2 or MDH1 | -
Isocitrate Dehydrogenase (NADP+) | NADP + Isocitric acid -> CO2 + NADPH + Oxoglutaric acid | peroxisome | 1.1.1.42 | IDH1 | -
Succinate Dehydrogenase | FAD + Succinic acid <-> FADH + Fumaric acid | mitochondrion | 1.3.5.1 | SDHA and SDHD and SDHC and SDHB | -
"Fumarase, Mitochondrial" | H2O + Fumaric acid <-> L-Malic acid | mitochondrion | 4.2.1.2 | FH | -
"Malate Dehydrogenase, Mitochondrial" | NAD + L-Malic acid <-> Hydrogen Ion + NADH + Oxalacetic acid | mitochondrion | 1.1.1.299, 1.1.1.37 | MDH2 or MDH1 | -
Citrate Synthase | H2O + Acetyl-CoA + Oxalacetic acid -> Hydrogen Ion + CoA + Citric acid | mitochondrion | 2.3.3.1, 2.3.3.16, 2.3.3.3 | CS or CS | -
Aconitate Hydratase | Citric acid <-> Isocitric acid | mitochondrion | 4.2.1.3 | ACO2 or ACO1 | -
Isocitrate Dehydrogenase (NAD+) | NAD + Isocitric acid -> NADH + CO2 + Oxoglutaric acid | mitochondrion | 1.1.1.286, 1.1.1.41 | (IDH3G and IDH3B and IDH3A) or (IDH3B and IDH3G and IDH3A) or (IDH3B and IDH3G and IDH3A) or (IDH3B and IDH3G and IDH3A) or (IDH3G and IDH3A and IDH3B) or (IDH3G and IDH3A and IDH3B) | -
2-Oxoglutarate Dehydrogenase | NAD + CoA + Oxoglutaric acid -> NADH + CO2 + Succinyl-CoA | mitochondrion | 1.2.1.52, 1.2.4.2, 1.8.1.4, 2.3.1.61 | (OGDH and DLD and PDHX and DLST) or (OGDH and DLD and PDHX and DLST) | -
Succinate- Coenzyme A Ligase (GDP-Forming) | CoA + Guanosine triphosphate + Succinic acid <-> Phosphate + Guanosine diphosphate + Succinyl-CoA | mitochondrion | 6.2.1.4 | SUCLG1 and SUCLG2 | -
Succinate- Coenzyme A Ligase (ADP-Forming) | CoA + ATP + Succinic acid <-> ADP + Phosphate + Succinyl-CoA | mitochondrion | 6.2.1.5 | SUCLG1 and SUCLA2 | -
Isocitrate Dehydrogenase (NADP+) | NADP + Isocitric acid <-> NADPH + CO2 + Oxoglutaric acid | mitochondrion | 1.1.1.42 | IDH2 | -
Succinate:Ubiquinone Oxidoreductase | Ubiquinone-1 + Succinic acid -> QH2 + Fumaric acid | mitochondrion | - | SDHA and SDHB and SDHC and SDHD | -
"Malate Dehydrogenase, Peroxisomal" | NAD + L-Malic acid <-> Hydrogen Ion + NADH + Oxalacetic acid | peroxisome | - | - | -
Aconitase | Citric acid <-> Isocitric acid | cytosol | 4.2.1.3 | ACO2 or ACO1 | -
Isocitrate Dehydrogenase (NADP) | NADP + Isocitric acid -> Oxoglutaric acid + NADPH + CO2 | cytosol | 1.1.1.42 | IDH1 | -
Fumarase | H2O + Fumaric acid <-> L-Malic acid | cytosol | 4.2.1.2 | FAH | -
Citrate Lyase | Citric acid -> Oxalacetic acid + Acetic acid | cytosol | 4.1.3.6 | CLYBL or CLYBL | -

Subsystem: Citric acid cycle